AGORA2 Pseudomonas stutzeri SLG510A3 8: Nitrogen metabolism
Organism: Pseudomonas stutzeri SLG510A3 8
9 reactions and 7 genes.
Reactions are grouped by the subsystem they have in other AGORA2 strains.

1. carbamate hydro-lyase (CBMTHL), EC 4.2.1.104
   Cyanate + Water → Carbamate  (cytoplasm)
   Genes: Pseudomonas_stutzeri_SLG510A3_8__.RAST.CDS.3691
   MetaNetX MNXR17227

2. carbamate hydro-lyase (CBMTHL2), EC 4.2.1.104
   Carbamate + 2 proton ⇌ Carbon dioxide + Ammonium  (cytoplasm)
   Genes: Pseudomonas_stutzeri_SLG510A3_8__.RAST.CDS.3691
   MetaNetX MNXR81877

3. Cyanate C-N-lyase (CYNTCNL)
   Cyanate + proton + Bicarbonate ⇌ Carbamate + Carbon dioxide  (cytoplasm)
   Genes: Pseudomonas_stutzeri_SLG510A3_8__.RAST.CDS.3691

4. Nitrogen:(NAD) oxidoreductase (N2O-forming) (N2OFO), EC 1.7.2.4
   proton + Nitrous oxide + Nicotinamide adenine dinucleotide - reduced → Water + Nitrogen + Nicotinamide adenine dinucleotide  (cytoplasm)
   Genes: Pseudomonas_stutzeri_SLG510A3_8__.RAST.CDS.3675
   MetaNetX MNXR29250

5. Cytochrome cd1 nitrite reductase (EC:1.7.2.1) (NIR)
   Ferricytochrome c + Water + Nitric oxide ⇌ Ferrocytochrome C + 2 proton + Nitrite  (cytoplasm)
   Genes: Pseudomonas_stutzeri_SLG510A3_8__.RAST.CDS.3650
   MetaNetX MNXR71323

6. Reduced azurin oxygen oxidoreductase (OAZUROX)
   Water + Nitric oxide + Oxidized azurin ⇌ 2 proton + Nitrite + Reduced azurin  (cytoplasm)
   Genes: Pseudomonas_stutzeri_SLG510A3_8__.RAST.CDS.1980 or Pseudomonas_stutzeri_SLG510A3_8__.RAST.CDS.1981
   MetaNetX MNXR59187

7. nitric oxide dioxygenase (NODOx), EC 1.14.12.17
   Nicotinamide adenine dinucleotide - reduced + 2 Nitric oxide + 2 O2 → proton + Nicotinamide adenine dinucleotide + 2 Nitrate  (cytoplasm)
   Genes: Pseudomonas_stutzeri_SLG510A3_8__.RAST.CDS.3356
   MetaNetX MNXR3849

8. nitric oxide dioxygenase (NODOy), EC 1.14.12.17
   Nicotinamide adenine dinucleotide phosphate - reduced + 2 Nitric oxide + 2 O2 → proton + Nicotinamide adenine dinucleotide phosphate + 2 Nitrate  (cytoplasm)
   Genes: Pseudomonas_stutzeri_SLG510A3_8__.RAST.CDS.3356
   MetaNetX MNXR3850

9. Ureidoglycolate hydrolase (UGLYCH), EC 3.5.3.19
   Water + 2 proton + (-)-Ureidoglycolate → Carbon dioxide + glyoxylate + 2 Ammonium  (cytoplasm)
   Genes: Pseudomonas_stutzeri_SLG510A3_8__.RAST.CDS.3328
   MetaNetX MNXR84388